Calvin-Benson-Bassham cycle in an organism or community that the file does not name
Subsystem of Negativibacillus_faecipullorum_corn_gapFilled_adapted (ParkinsonLab/Chicken_microbiome), a genome-scale metabolic model of an organism or community that the file does not name. It holds 8 reactions and 4 genes.

1. D-fructose-1,6-bisphosphate D-glyceraldehyde-3-phosphate-lyase (glycerone-phosphate-forming) (rxn00786_c0), EC 4.1.2.13, 4.1.2.7
   D-fructose-1,6-bisphosphate ⇌ Glycerone-phosphate + Glyceraldehyde3-phosphate  (cytosol)
   Genes: k141_937_940_1797
   KEGG R01068; MetaNetX MNXR99459

2. Sedoheptulose 1,7-bisphosphate D-glyceraldehyde-3-phosphate-lyase (rxn01334_c0), EC 4.1.2.13, 4.1.2.7
   Sedoheptulose 1,7-bisphosphate ⇌ Glycerone-phosphate + D-Erythrose4-phosphate  (cytosol)
   Genes: k141_937_940_1797
   KEGG R01829; MetaNetX MNXR99461

3. D-Fructose 1-phosphate D-glyceraldehyde-3-phosphate-lyase (rxn01870_c0), EC 4.1.2.13, 4.1.2.7
   D-fructose-1-phosphate ⇌ Glycerone-phosphate + D-Glyceraldehyde  (cytosol)
   Genes: k141_937_940_1797
   KEGG R02568; MetaNetX MNXR99460

4. beta-D-fructose-1,6-bisphosphate D-glyceraldehyde-3-phosphate-lyase (glycerone-phosphate-forming) (rxn15116_c0), EC 4.1.2.13, 4.1.2.7
   1,6-di-O-phosphonato-beta-D-fructofuranose ⇌ Glycerone-phosphate + Glyceraldehyde3-phosphate  (cytosol)
   Genes: k141_937_940_1797

5. ATP:3-phospho-D-glycerate 1-phosphotransferase (rxn01100_c0), EC 2.7.2.3
   ATP + 3-Phosphoglycerate ⇌ ADP + 1,3-Bisphospho-D-glycerate  (cytosol)
   Genes: k141_562_2342_1158
   KEGG R01512; MetaNetX MNXR102538

6. D-Glyceraldehyde-3-phosphate:NADP+ oxidoreductase(phosphorylating) (rxn00782_c0), EC 1.2.1.13
   H+ + NADPH + 1,3-Bisphospho-D-glycerate → Phosphate + NADP + Glyceraldehyde3-phosphate  (cytosol)
   Genes: k141_353_1151_2152
   KEGG R01063; MetaNetX MNXR100041

7. D-Ribulose-5-phosphate 3-epimerase (rxn01116_c0), EC 5.1.3.1
   D-Ribulose5-phosphate ⇌ D-Xylulose5-phosphate  (cytosol)
   Genes: k141_552_2292_1657
   KEGG R01529; MetaNetX MNXR104083

8. Ribulose Phosphate 3 Epimerase (rxn33862_c0), EC 5.1.3.1
   L-ribulose-5-phosphate ⇌ L-Xylulose 5-phosphate  (cytosol)
   Genes: k141_552_2292_1657